# Glycolysis / Gluconeogenesis - Pseudomonas protegens Cab57
KEGG pathway ppro00010
Organism: Pseudomonas protegens Cab57 (Prokaryotes > Bacteria > other Gammaproteobacteria > Pseudomonas)
The steps and any description are KEGG's general ones. This genome's genes are matched to them by orthology.
Class: Metabolism > Carbohydrate metabolism

Glycolysis is the process of converting glucose into pyruvate and generating small amounts of ATP (energy) and NADH (reducing power). It is a central pathway that produces important precursor metabolites: six-carbon compounds of glucose-6P and fructose-6P and three-carbon compounds of glycerone-P, glyceraldehyde-3P, glycerate-3P, phosphoenolpyruvate, and pyruvate. Acetyl-CoA, another important precursor metabolite, is produced by oxidative decarboxylation of pyruvate. When the enzyme genes of this pathway are examined in completely sequenced genomes, the reaction steps of three-carbon compounds from glycerone-P to pyruvate form a conserved core module, which is found in almost all organisms and which sometimes contains operon structures in bacterial genomes. Gluconeogenesis is a synthesis pathway of glucose from noncarbohydrate precursors. It is essentially a reversal of glycolysis with minor variations of alternative paths.

[Gluconeogenesis, oxaloacetate => fructose-6P (module M00003, complete in this genome)]
(1) Oxaloacetate => Phosphoenolpyruvate. ATP + Oxaloacetate <=> ADP + Phosphoenolpyruvate + CO2 (R00341, EC 4.1.1.49). Catalysed by phosphoenolpyruvate carboxykinase (ATP): PPC_0297.
(2) Phosphoenolpyruvate <=> 2-Phospho-D-glycerate. 2-Phospho-D-glycerate <=> Phosphoenolpyruvate + H2O (R00658, EC 4.2.1.11). Catalysed by enolase 1/2/3: eno (PPC_1235).
(3) 2-Phospho-D-glycerate <=> 3-Phospho-D-glycerate (R01518, EC 5.4.2.12). Catalysed by 2,3-bisphosphoglycerate-independent phosphoglycerate mutase: PPC_0383.
(4) 3-Phospho-D-glycerate <=> 3-Phospho-D-glyceroyl phosphate. ATP + 3-Phospho-D-glycerate <=> ADP + 3-Phospho-D-glyceroyl phosphate (R01512, EC 2.7.2.3). Catalysed by phosphoglycerate kinase: pgk (PPC_5730).
(5) 3-Phospho-D-glyceroyl phosphate <=> D-Glyceraldehyde 3-phosphate. D-Glyceraldehyde 3-phosphate + Orthophosphate + NAD+ <=> 3-Phospho-D-glyceroyl phosphate + NADH + H+ (R01061, EC 1.2.1.12). Catalysed by glyceraldehyde 3-phosphate dehydrogenase (phosphorylating): PPC_4725, PPC_2027.
(6) D-Glyceraldehyde 3-phosphate <=> Glycerone phosphate (R01015, EC 5.3.1.1). Catalysed by triosephosphate isomerase (TIM): tpiA (PPC_0874).
(7) Glycerone phosphate + D-Glyceraldehyde 3-phosphate <=> D-Fructose 1,6-bisphosphate. D-Fructose 1,6-bisphosphate <=> Glycerone phosphate + D-Glyceraldehyde 3-phosphate (R01068, EC 4.1.2.13). Catalysed by fructose-bisphosphate aldolase, class II: PPC_5727.
(8) D-Fructose 1,6-bisphosphate => D-Fructose 6-phosphate. D-Fructose 1,6-bisphosphate + H2O <=> D-Fructose 6-phosphate + Orthophosphate (R00762, EC 3.1.3.11). Catalysed by fructose-1,6-bisphosphatase I: PPC_0406.

[Pyruvate oxidation, pyruvate => acetyl-CoA (module M00307, complete in this genome)]
(1) Pyruvate + Thiamin diphosphate => 2-(alpha-Hydroxyethyl)thiamine diphosphate. Pyruvate + Thiamin diphosphate <=> 2-(alpha-Hydroxyethyl)thiamine diphosphate + CO2 (R00014, EC 1.2.4.1). Catalysed by pyruvate dehydrogenase E1 component: aceE (PPC_0523), PPC_4075.
(2) 2-(alpha-Hydroxyethyl)thiamine diphosphate + Enzyme N6-(lipoyl)lysine <=> [Dihydrolipoyllysine-residue acetyltransferase] S-acetyldihydrolipoyllysine + Thiamin diphosphate (R03270, EC 1.2.4.1). Catalysed by pyruvate dehydrogenase E1 component: aceE, PPC_4075.
(3) [Dihydrolipoyllysine-residue acetyltransferase] S-acetyldihydrolipoyllysine <=> Acetyl-CoA + Enzyme N6-(dihydrolipoyl)lysine. Acetyl-CoA + Enzyme N6-(dihydrolipoyl)lysine <=> CoA + [Dihydrolipoyllysine-residue acetyltransferase] S-acetyldihydrolipoyllysine (R02569, EC 2.3.1.12). Catalysed by pyruvate dehydrogenase E2 component (dihydrolipoyllysine-residue acetyltransferase): PPC_2192, aceF (PPC_0522).
  Alternative to steps 1-3: Pyruvate => Acetyl-CoA. Pyruvate + CoA + NAD+ <=> Acetyl-CoA + CO2 + NADH + H+ (R00209, EC 1.2.1.104). Catalysed by pyruvate dehydrogenase E1 component: aceE, PPC_4075; dihydrolipoyl dehydrogenase: PPC_2575, lpdA_2 (PPC_0281), lpdA_1 (PPC_1774); pyruvate dehydrogenase E2 component (dihydrolipoyllysine-residue acetyltransferase): PPC_2192, aceF.
(4) Enzyme N6-(dihydrolipoyl)lysine <=> Enzyme N6-(lipoyl)lysine. Enzyme N6-(dihydrolipoyl)lysine + NAD+ <=> Enzyme N6-(lipoyl)lysine + NADH + H+ (R07618, EC 1.8.1.4). Catalysed by dihydrolipoyl dehydrogenase: PPC_2575, lpdA_2, lpdA_1.

[Glycolysis (Embden-Meyerhof pathway), glucose => pyruvate (module M00001, partly present)]
(1) alpha-D-Glucose => alpha-D-Glucose 6-phosphate. ATP + alpha-D-Glucose <=> ADP + alpha-D-Glucose 6-phosphate (R01786, EC 2.7.1.2). Catalysed by glucokinase: glk (PPC_4723).
(2) alpha-D-Glucose 6-phosphate <=> D-Fructose 6-phosphate (R13199, EC 5.3.1.9). Catalysed by glucose-6-phosphate isomerase: pgi (PPC_5257).
(3) D-Fructose 6-phosphate => D-Fructose 1,6-bisphosphate. Reaction R00756 or R05805. No gene is listed for this step.
(4) D-Fructose 1,6-bisphosphate <=> Glycerone phosphate + D-Glyceraldehyde 3-phosphate. Reaction R01068 (PPC_5727), as in step 7 of module M00003.
(5) Glycerone phosphate <=> D-Glyceraldehyde 3-phosphate. Reaction R01015 (tpiA), as in step 6 of module M00003.
(6) D-Glyceraldehyde 3-phosphate <=> 3-Phospho-D-glyceroyl phosphate. Reaction R01061 (PPC_4725, PPC_2027), as in step 5 of module M00003.
(7) 3-Phospho-D-glyceroyl phosphate <=> 3-Phospho-D-glycerate. Reaction R01512 (pgk), as in step 4 of module M00003.
(8) 3-Phospho-D-glycerate <=> 2-Phospho-D-glycerate. Reaction R01518 (PPC_0383), as in step 3 of module M00003.
(9) 2-Phospho-D-glycerate <=> Phosphoenolpyruvate. Reaction R00658 (eno), as in step 2 of module M00003.
(10) Phosphoenolpyruvate => Pyruvate. ATP + Pyruvate <=> ADP + Phosphoenolpyruvate (R00200, EC 2.7.1.40). Catalysed by pyruvate kinase: PPC_4805, PPC_1751.

[Further reactions]
  beta-D-Glucose => beta-D-Glucose 6-phosphate. ATP + beta-D-Glucose <=> ADP + beta-D-Glucose 6-phosphate (R01600, EC 2.7.1.2). Catalysed by glucokinase: glk.
  alpha-D-Glucose 6-phosphate <=> beta-D-Glucose 6-phosphate (R02739, EC 5.1.3.15, 5.3.1.9). Catalysed by glucose-6-phosphate 1-epimerase: PPC_6075; glucose-6-phosphate isomerase: pgi.
  alpha-D-Glucose 6-phosphate <=> beta-D-Fructose 6-phosphate (R02740, EC 5.3.1.9). Catalysed by glucose-6-phosphate isomerase: pgi.
  D-Glyceraldehyde 3-phosphate => 3-Phospho-D-glycerate. D-Glyceraldehyde 3-phosphate + NADP+ + H2O <=> 3-Phospho-D-glycerate + NADPH + H+ (R01058, EC 1.2.1.9). Catalysed by glyceraldehyde-3-phosphate dehydrogenase (NADP+): PPC_3861.
  Pyruvate <=> Phosphoenolpyruvate. ATP + Pyruvate + H2O <=> AMP + Phosphoenolpyruvate + Orthophosphate (R00199, EC 2.7.9.2). Catalysed by pyruvate, water dikinase: ppsA (PPC_1913).
  Acetyl-CoA => Acetate. ATP + Acetate + CoA <=> ADP + Acetyl-CoA + Orthophosphate (R00229, EC 6.2.1.13). Catalysed by acetate---CoA ligase (ADP-forming): PPC_2760.
  Acetate => Acetyl-CoA. ATP + Acetate + CoA <=> AMP + Diphosphate + Acetyl-CoA (R00235, EC 6.2.1.1). Catalysed by acetyl-CoA synthetase: acsA_2 (PPC_5258), acsA2 (PPC_4626), PPC_3096.
  Acetaldehyde <=> Acetate. Acetaldehyde + NAD+ + H2O <=> Acetate + NADH + H+ (R00710, EC 1.2.1.3). Catalysed by aldehyde dehydrogenase (NAD+): PPC_0846, xylC (PPC_3618), PPC_3788.
  Acetaldehyde <=> Acetate. Acetaldehyde + NADP+ + H2O <=> Acetate + NADPH + H+ (R00711, EC 1.2.1.-). Catalysed by aldehyde dehydrogenase: PPC_2262, aldA (PPC_5438).
  Ethanol <=> Acetaldehyde. Ethanol + NADP+ <=> Acetaldehyde + NADPH + H+ (R00746, EC 1.1.1.2). Catalysed by alcohol dehydrogenase (NADP+): PPC_1864.
  Ethanol <=> Acetaldehyde. Ethanol + NAD+ <=> Acetaldehyde + NADH + H+ (R00754, EC 1.1.1.1). Catalysed by S-(hydroxymethyl)glutathione dehydrogenase / alcohol dehydrogenase: PPC_1239; alcohol dehydrogenase: PPC_1453.
  D-Glucose 1-phosphate <=> alpha-D-Glucose 6-phosphate (R00959, EC 5.4.2.2). Catalysed by phosphoglucomutase: PPC_3256; phosphomannomutase / phosphoglucomutase: PPC_6007.
  Ethanol <=> Acetaldehyde. Ethanol + 2 Ferricytochrome c <=> 2 Ferrocytochrome c + Acetaldehyde + 2 H+ (R05198, EC 1.1.2.8). Catalysed by alcohol dehydrogenase (cytochrome c): pedE (PPC_2256), pedH (PPC_2261).
  Ethanol => Acetaldehyde. Ethanol + Ubiquinone <=> Acetaldehyde + Ubiquinol (R09479, EC 1.1.5.5). Catalysed by alcohol dehydrogenase (quinone), cytochrome c subunit: PPC_0059.

[Compounds on the reference map, across all species]
Pyruvate; Acetyl-CoA; D-Glucose; Acetate; Oxaloacetate; Thiamin diphosphate; Phosphoenolpyruvate; Acetaldehyde; D-Fructose 6-phosphate; D-Glucose 1-phosphate; Glycerone phosphate; D-Glyceraldehyde 3-phosphate; (S)-Lactate; 3-Phospho-D-glycerate; beta-D-Glucose; 3-Phospho-D-glyceroyl phosphate; alpha-D-Glucose; D-Fructose 1,6-bisphosphate; Ethanol; 2-Phospho-D-glycerate; alpha-D-Glucose 6-phosphate; 2,3-Bisphospho-D-glycerate; beta-D-Glucose 6-phosphate; Salicin; 2-(alpha-Hydroxyethyl)thiamine diphosphate; Arbutin; Arbutin 6-phosphate; Salicin 6-phosphate; Enzyme N6-(lipoyl)lysine; Enzyme N6-(dihydrolipoyl)lysine; [Dihydrolipoyllysine-residue acetyltransferase] S-acetyldihydrolipoyllysine

[Modules complete in this genome]
  Glycolysis, core module involving three-carbon compounds (M00002)
  Gluconeogenesis, oxaloacetate => fructose-6P (M00003)
  Pyruvate oxidation, pyruvate => acetyl-CoA (M00307)

[Related pathways]
  Citrate cycle (TCA cycle); Pentose phosphate pathway; Starch and sucrose metabolism; Pyruvate metabolism; Propanoate metabolism; Carbon fixation by Calvin cycle
